One subsystem of BiGGr 1134782_3, a genome-scale metabolic model of Escherichia coli O104:H4 str. 2009EL-2050 (genome 1134782.3): 7 reactions and 8 genes.
The model file names no subsystems; reactions are grouped by the subsystem or pathway that their identifiers have in BiGG, VMH, KEGG or MetaCyc, so a group may be only a fragment of its pathway.

- (Z)-1,2-ethenediol + water + NAD(1-) => glycolate + 2 hydron + NADH(2-) in the cytosol. Glycolaldehyde dehydrogenase (EC 1.2.1.21), encoded by DHOJBIPI_02673.
- water + (6R)-5,10-methenyltetrahydrofolate <=> (6R)-10-formyltetrahydrofolate(2-) + hydron in the cytosol. methenyltetrahydrofolate cyclohydrolase (EC 1.5.1.15, 3.5.4.9), encoded by DHOJBIPI_03771.
- (6R)-10-formyltetrahydrofolate(2-) + water => formate + hydron + (6S)-5,6,7,8-tetrahydrofolate(2-) in the cytosol. formyltetrahydrofolate deformylase (EC 3.5.1.10), encoded by DHOJBIPI_02888.
- ATP(4-) + formate + (6S)-5,6,7,8-tetrahydrofolate(2-) => (6R)-10-formyltetrahydrofolate(2-) + ADP(3-) + hydrogenphosphate in the cytosol. formate-tetrahydrofolate ligase (EC 6.3.4.3), no gene assigned.
- glycine + NAD(1-) + (6S)-5,6,7,8-tetrahydrofolate(2-) => carbon dioxide + (6R)-5,10-methylenetetrahydrofolate(2-) + NADH(2-) + ammonium in the cytosol. Glycine Cleavage System (EC 1.4.4.2, 1.8.1.4, 2.1.2.10), encoded by DHOJBIPI_00987 and DHOJBIPI_00988 and DHOJBIPI_04183 and DHOJBIPI_00986.
- (6R)-5,10-methylenetetrahydrofolate(2-) + NADP(3-) <=> (6R)-5,10-methenyltetrahydrofolate + NADPH(4-) in the cytosol. methylenetetrahydrofolate dehydrogenase (NADP) (EC 1.5.1.5), encoded by DHOJBIPI_03771.
- water + (6R)-5,10-methenyltetrahydrofolate => (6S)-5-formyltetrahydrofolate(2-) + hydron in the cytosol. Aminomethyltransferase (EC 2.1.2.10), encoded by DHOJBIPI_01341.

Subsystem: Folate Metabolism